# Bacterial secretion system - Streptococcus pyogenes MGAS6180 (serotype M28)
KEGG pathway spb03070
Organism: Streptococcus pyogenes MGAS6180 (serotype M28) (Prokaryotes > Bacteria > Bacilli > Streptococcus)
Derived from the reference map by orthology, which does not show that the pathway is active here.
Class: Environmental Information Processing > Membrane transport

[Genes]
- secE (M28_Spy1737): protein translocase subunit [K03073]
- secG (M28_Spy0401): protein translocase subunit [K03075]
- secY (M28_Spy0063): protein translocase subunit [K03076]
- yajC (M28_Spy1665): protein translocase subunit [K03210]
- M28_Spy0202: hypothetical protein [K03217]
- M28_Spy0286: inner membrane protein [K03217]
- secA (M28_Spy1524): protein translocase subunit [K03070; EC 7.4.2.8]
- ftsY (M28_Spy0453): cell division protein [K03110]
- ffh (M28_Spy0887): signal recognition particle, subunit FFH/SRP54 [K03106; EC 3.6.5.4]
